Benzoate degradation - Salmonella enterica subsp. enterica serovar Gallinarum/pullorum CDC1983-67
KEGG pathway sega00362
Organism: Salmonella enterica subsp. enterica serovar Gallinarum/pullorum CDC1983-67 (Prokaryotes > Bacteria > Enterobacteria > Salmonella)
Derived from the reference map by orthology, which does not show that the pathway is active here.
Class: Metabolism > Xenobiotics biodegradation and metabolism

Reactions:
Cyclohexane-1-carboxylate => trans-4-Hydroxycyclohexanecarboxylate. Cyclohexane-1-carboxylate + 2 Reduced ferredoxin + Oxygen + 2 H+ <=> trans-4-Hydroxycyclohexanecarboxylate + 2 Oxidized ferredoxin + H2O (R13327, EC 1.14.15.40). Catalysed by ferredoxin, 2Fe-2S: fdx (SPUCDC_0338).
3-Oxoadipyl-CoA => Succinyl-CoA + Acetyl-CoA. Succinyl-CoA + Acetyl-CoA <=> CoA + 3-Oxoadipyl-CoA (R00829, EC 2.3.1.16). Catalysed by acetyl-CoA acyltransferase: yfcY (SPUCDC_0495), fadA (SPUCDC_3436).
3-Hydroxypimeloyl-CoA => 3-Oxopimeloyl-CoA. 3-Hydroxypimeloyl-CoA + NAD+ <=> 3-Oxopimeloyl-CoA + NADH + H+ (R05305, EC 1.1.1.35). Catalysed by 3-hydroxyacyl-CoA dehydrogenase / enoyl-CoA hydratase / 3-hydroxybutyryl-CoA epimerase: yfcX (SPUCDC_0496); 3-hydroxyacyl-CoA dehydrogenase / enoyl-CoA hydratase / 3-hydroxybutyryl-CoA epimerase / enoyl-CoA isomerase: fadB (SPUCDC_3435).
3-Oxopimeloyl-CoA => Glutaryl-CoA. 3-Oxopimeloyl-CoA + CoA <=> Glutaryl-CoA + Acetyl-CoA (R05586, EC 2.3.1.16). Catalysed by acetyl-CoA acyltransferase: yfcY, fadA.
Crotonoyl-CoA => (S)-3-Hydroxybutanoyl-CoA. (S)-3-Hydroxybutanoyl-CoA <=> Crotonoyl-CoA + H2O (R03026, EC 4.2.1.17). Catalysed by 3-hydroxyacyl-CoA dehydrogenase / enoyl-CoA hydratase / 3-hydroxybutyryl-CoA epimerase: yfcX; 3-hydroxyacyl-CoA dehydrogenase / enoyl-CoA hydratase / 3-hydroxybutyryl-CoA epimerase / enoyl-CoA isomerase: fadB.
Acetoacetyl-CoA => Acetyl-CoA. 2 Acetyl-CoA <=> CoA + Acetoacetyl-CoA (R00238, EC 2.3.1.16, 2.3.1.9). Catalysed by acetyl-CoA C-acetyltransferase: yqeF (SPUCDC_3018); acetyl-CoA acyltransferase: yfcY, fadA.
Glutaconyl-1-CoA => Crotonoyl-CoA. Glutaconyl-1-CoA <=> Crotonoyl-CoA + CO2 (R03028, EC 1.3.8.6, 7.2.4.5). Catalysed by carboxybiotin decarboxylase: SPUCDC_0058, SPUCDC_2194, SPUCDC_3347.
3-Hydroxybenzoate => 2,5-Dihydroxybenzoate. 3-Hydroxybenzoate + Oxygen + NADH + H+ <=> 2,5-Dihydroxybenzoate + NAD+ + H2O (R02589, EC 1.14.13.24). Catalysed by 3-hydroxybenzoate 6-monooxygenase: SPUCDC_0714.
